One subsystem of C_ramosum (behzadk/ParaGEM), a genome-scale metabolic model of an organism or community that the file does not name: 82 reactions and 71 genes.
The model file names no subsystems; reactions are grouped by the subsystem or pathway that their identifiers have in BiGG, VMH, KEGG or MetaCyc, so a group may be only a fragment of its pathway.

- Chorismate + L-Glutamine => 4-amino-4-deoxychorismate + L-Glutamate in the cytosol. 4-amino-4-deoxychorismate synthase (EC 2.6.1.85), no gene assigned.
- 4-amino-4-deoxychorismate => 4-Aminobenzoate + H+ + Pyruvate in the cytosol. 4-aminobenzoate synthase (EC 4.1.3.38), encoded by EDS17539_1.
- Glyceraldehyde 3-phosphate + H+ + Pyruvate => CO2 + 1-deoxy-D-xylulose 5-phosphate in the cytosol. 1-deoxy-D-xylulose 5-phosphate synthase (EC 2.2.1.7), encoded by EDS17503_1 or EDS17704_1.
- 1-deoxy-D-xylulose 5-phosphate + H+ + Nicotinamide adenine dinucleotide phosphate - reduced => 2-C-methyl-D-erythritol 4-phosphate + Nicotinamide adenine dinucleotide phosphate in the cytosol. 1-deoxy-D-xylulose reductoisomerase (EC 1.1.1.267), encoded by EDS17658_1.
- 2-C-methyl-D-erythritol 4-phosphate + CTP + H+ => 4-(cytidine 5'-diphospho)-2-C-methyl-D-erythritol + Diphosphate in the cytosol. 2-C-methyl-D-erythritol 4-phosphate cytidylyltransferase (EC 2.7.7.60), encoded by EDS19889_1.
- 4-(cytidine 5'-diphospho)-2-C-methyl-D-erythritol + ATP => 2-phospho-4-(cytidine 5'-diphospho)-2-C-methyl-D-erythritol + ADP + H+ in the cytosol. 4-(cytidine 5'-diphospho)-2-C-methyl-D-erythritol kinase (EC 2.7.1.148), encoded by EDS19600_1.
- 2-phospho-4-(cytidine 5'-diphospho)-2-C-methyl-D-erythritol => 2-C-methyl-D-erythritol 2,4-cyclodiphosphate + CMP in the cytosol. 2-C-methyl-D-erythritol 2,4-cyclodiphosphate synthase (EC 4.6.1.12), encoded by EDS18618_1.
- 2-C-methyl-D-erythritol 2,4-cyclodiphosphate + Nicotinamide adenine dinucleotide - reduced => 1-hydroxy-2-methyl-2-(E)-butenyl 4-diphosphate + H2O + Nicotinamide adenine dinucleotide in the cytosol. 2C-methyl-D-erythritol 2,4 cyclodiphosphate dehydratase, encoded by EDS19181_1.
- H+ + 1-hydroxy-2-methyl-2-(E)-butenyl 4-diphosphate + Nicotinamide adenine dinucleotide - reduced => Dimethylallyl diphosphate + H2O + Nicotinamide adenine dinucleotide in the cytosol. 1-hydroxy-2-methyl-2-(E)-butenyl 4-diphosphate reductase (dmpp) (EC 1.17.1.2), encoded by EDS17264_1 or EDS19176_1.
- Dimethylallyl diphosphate + Isopentenyl diphosphate => Geranyl diphosphate + Diphosphate in the cytosol. Dimethylallyltranstransferase (EC 2.5.1.1), encoded by EDS17703_1.
- Geranyl diphosphate + Isopentenyl diphosphate => Farnesyl diphosphate + Diphosphate in the cytosol. Geranyltranstransferase (EC 2.5.1.10), encoded by EDS17703_1.
- Farnesyl diphosphate + 5 Isopentenyl diphosphate => All-trans-Octaprenyl diphosphate + 5 Diphosphate in the cytosol. Octaprenyl pyrophosphate synthase (EC 2.5.1.90), no gene assigned.
- 1,4-Dihydroxy-2-naphthoate + All-trans-Octaprenyl diphosphate => 2-Demethylmenaquinone 8 + CO2 + H+ + Diphosphate in the cytosol. 1,4-dihydroxy-2-naphthoate octaprenyltransferase, no gene assigned.
- 2-Demethylmenaquinone 8 + S-Adenosyl-L-methionine => S-Adenosyl-L-homocysteine + H+ + Menaquinone 8 in the cytosol. S-adenosylmethione:2-demethylmenaquinone methyltransferase, no gene assigned.
- L-Aspartate + Menaquinone 8 => H+ + Iminoaspartate + Menaquinol 8 in the cytosol. L-aspartate oxidase, encoded by EDS18552_1.
- Dihydroxyacetone phosphate + Iminoaspartate => 2 H2O + Phosphate + Quinolinate in the cytosol. Quinolinate synthase (EC 2.5.1.72), encoded by EDS18551_1.
- 2 H+ + 5-Phospho-alpha-D-ribose 1-diphosphate + Quinolinate => CO2 + Nicotinate D-ribonucleotide + Diphosphate in the cytosol. Nicotinate-nucleotide diphosphorylase (carboxylating) (EC 2.4.2.19), encoded by EDS18553_1.
- H+ + 1-hydroxy-2-methyl-2-(E)-butenyl 4-diphosphate + Nicotinamide adenine dinucleotide - reduced => H2O + Isopentenyl diphosphate + Nicotinamide adenine dinucleotide in the cytosol. 1-hydroxy-2-methyl-2-(E)-butenyl 4-diphosphate reductase (ipdp) (EC 1.17.1.2), encoded by EDS17264_1 or EDS19176_1.
- ATP + L-Cysteine + 1-deoxy-D-xylulose 5-phosphate + L-Tyrosine => 4-Methyl-5-(2-phosphoethyl)-thiazole + L-Alanine + AMP + CO2 + H+ + H2O + Diphosphate + 4-Hydroxy-benzyl alcohol in the cytosol. Thiazole phosphate synthesis, encoded by EDS18270_1 or (EDS17624_1 and EDS18685_1).
- 2-Methyl-4-amino-5-hydroxymethylpyrimidine diphosphate + 4-Methyl-5-(2-phosphoethyl)-thiazole + H+ => Diphosphate + Thiamin monophosphate in the cytosol. Thiamine-phosphate diphosphorylase (EC 2.5.1.3), encoded by EDS19914_1.
- ATP + Thiamin monophosphate => ADP + Thiamine diphosphate in the cytosol. Thiamine-phosphate kinase (EC 2.7.4.16), no gene assigned.
- ATP + Dihydropteroate + L-Glutamate => ADP + 7,8-Dihydrofolate + H+ + Phosphate in the cytosol. Dihydrofolate synthase (EC 6.3.2.17), encoded by EDS18588_1 or EDS19296_1.
- 7,8-Dihydrofolate + H+ + Nicotinamide adenine dinucleotide phosphate - reduced <=> Nicotinamide adenine dinucleotide phosphate + 5,6,7,8-Tetrahydrofolate in the cytosol. Dihydrofolate reductase (EC 1.5.1.3), encoded by EDS17395_1.
- ATP + L-Glutamate + TRNA (Glu) => AMP + L-Glutamyl-tRNA(Glu) + Diphosphate in the cytosol. Glutamyl-tRNA synthetase (EC 6.1.1.24), encoded by EDS18265_1 or EDS18619_1.
- L-Glutamyl-tRNA(Glu) + H+ + Nicotinamide adenine dinucleotide phosphate - reduced => L-Glutamate 1-semialdehyde + Nicotinamide adenine dinucleotide phosphate + TRNA (Glu) in the cytosol. Glutamyl-tRNA reductase (EC 1.2.1.70), encoded by EDS19620_1.
- L-Glutamate 1-semialdehyde <=> 5-Amino-4-oxopentanoate in the cytosol. Glutamate-1-semialdehyde aminotransferase (EC 5.4.3.8), encoded by EDS19616_1.
- 2 5-Amino-4-oxopentanoate => H+ + 2 H2O + Porphobilinogen in the cytosol. Porphobilinogen synthase (EC 4.2.1.24), encoded by EDS19617_1.
- H2O + 4 Porphobilinogen => Hydroxymethylbilane + 4 Ammonium in the cytosol. Hydroxymethylbilane synthase (EC 4.3.1.8), encoded by EDS19619_1.
- Hydroxymethylbilane => H2O + Uroporphyrinogen III in the cytosol. Uroporphyrinogen-III synthase (EC 4.2.1.75), encoded by EDS19618_1.
- 2 S-Adenosyl-L-methionine + Uroporphyrinogen III => 2 S-Adenosyl-L-homocysteine + Dihydrosirohydrochlorin + H+ in the cytosol. Uroporphyrinogen methyltransferase (EC 2.1.1.107), encoded by EDS19618_1.
- Dihydrosirohydrochlorin + Nicotinamide adenine dinucleotide => H+ + Nicotinamide adenine dinucleotide - reduced + Sirohydrochlorin in the cytosol. Sirohydrochlorin dehydrogenase (NAD) (EC 1.3.1.76), encoded by EDS19615_1.
- Fe2+ + Sirohydrochlorin => 3 H+ + Siroheme in the cytosol. Sirohydrochlorin ferrochelatase (EC 4.99.1.4), encoded by EDS19615_1.
- 2-Demethylmenaquinol 8 + S-Adenosyl-L-methionine => S-Adenosyl-L-homocysteine + H+ + Menaquinol 8 in the cytosol. S-adenosylmethione:2-demthylmenaquinole methyltransferase (menaquinone 8) (EC 2.1.1.163), encoded by EDS19103_1.
- 5-amino-1-(5-phospho-D-ribosyl)imidazole + H2O + Nicotinamide adenine dinucleotide => 4-Amino-2-methyl-5-phosphomethylpyrimidine + 2 Formate + 3 H+ + Nicotinamide adenine dinucleotide - reduced in the cytosol. 4-amino-2-methyl-5-phosphomethylpyrimidine synthetase, encoded by EDS19919_1.
- 4-Amino-2-methyl-5-phosphomethylpyrimidine + ATP => 2-Methyl-4-amino-5-hydroxymethylpyrimidine diphosphate + ADP in the cytosol. Phosphomethylpyrimidine kinase (EC 2.7.4.7), encoded by EDS17426_1 or EDS19912_1.
- 2-Methyl-4-amino-5-hydroxymethylpyrimidine diphosphate + H2O => 4-Amino-2-methyl-5-phosphomethylpyrimidine + H+ + Phosphate in the cytosol. 2-Methyl-4-amino-5-hydroxymethylpyrimidine diphosphatase, encoded by EDS17356_1 or EDS17989_1 or EDS19659_1.
- L-Aspartate + Ubiquinone-8 => H+ + Iminoaspartate + Ubiquinol-8 in the cytosol. L-aspartate oxidase, encoded by EDS18552_1.
- L-Aspartate + Fumarate => H+ + Iminoaspartate + Succinate in the cytosol. L-aspartate oxidase (EC 1.5.99), encoded by EDS18552_1.
- L-Aspartate + O2 => H+ + Hydrogen peroxide + Iminoaspartate in the cytosol. L-aspartate oxidase (EC 1.4.3.16), encoded by EDS18552_1.
- Dethiobiotin + 2 Sulfur <=> Biotin + Hydrogen sulfide in the cytosol. Biotin synthase (EC 2.8.1.6), encoded by EDS18269_1.
- S-Adenosyl-L-methionine + Dethiobiotin + Sulfur => Biotin + 5'-Deoxyadenosine + H+ + L-Methionine in the cytosol. Biotin synthase (EC 2.8.1.6), encoded by EDS17093_1.
- 5'-Deoxyadenosine + H2O => 5'-deoxyribose + Adenine in the cytosol. 5'-deoxyadenosine nuclosidase, encoded by EDS17736_1.
- GTP + H2O => 2-Amino-4-hydroxy-6-(erythro-1,2,3-trihydroxypropyl)dihydropteridine triphosphate + Formate + H+ in the cytosol. GTP cyclohydrolase I (EC 3.5.4.16), encoded by EDS17918_1 or EDS17920_1.
- 2-Amino-4-hydroxy-6-(erythro-1,2,3-trihydroxypropyl)dihydropteridine triphosphate + H2O => Dihydroneopterin monophosphate + H+ + Diphosphate in the cytosol. Dihydroneopterin triphosphate pyrophosphatase (EC 3.6.1.67), encoded by EDS17311_1 or EDS17442_1 or EDS19480_1.
- Dihydroneopterin monophosphate + H2O => Dihydroneopterin + Phosphate in the cytosol. Dihydroneopterin monophosphate dephosphorylase (EC 3.6.1.-), encoded by EDS18998_1 or EDS19480_1.
- ATP + GTP => AMP + Guanosine 3'-diphosphate 5'-triphosphate + H+ in the cytosol. GTP diphosphokinase (EC 2.7.6.5), encoded by EDS17604_1 or EDS19883_1.
- Guanosine 3'-diphosphate 5'-triphosphate + H2O => GTP + Diphosphate in the cytosol. Guanosine 3'-diphosphate 5'-triphosphate 3'-diphosphatase (EC 3.1.7.2), no gene assigned.
- 4-Amino-5-hydroxymethyl-2-methylpyrimidine + ATP => 4-Amino-2-methyl-5-phosphomethylpyrimidine + ADP + H+ in the cytosol. Hydroxymethylpyrimidine kinase (ATP) (EC 2.7.1.49), encoded by EDS17426_1 or EDS19912_1.
- 3-Methyl-2-oxobutanoate + H2O + 5,10-Methylenetetrahydrofolate => 2-Dehydropantoate + 5,6,7,8-Tetrahydrofolate in the cytosol. 3-methyl-2-oxobutanoate hydroxymethyltransferase (EC 2.1.2.11), no gene assigned.
- 2-Dehydropantoate + H+ + Nicotinamide adenine dinucleotide phosphate - reduced => Nicotinamide adenine dinucleotide phosphate + (R)-Pantoate in the cytosol. 2-dehydropantoate 2-reductase (EC 1.1.1.169), encoded by EDS17199_1 or EDS18096_1.
- Beta-Alanine + ATP + (R)-Pantoate => AMP + H+ + (R)-Pantothenate + Diphosphate in the cytosol. Pantothenate synthase (EC 6.3.2.1), no gene assigned.
- ATP + (R)-Pantothenate => D-4'-Phosphopantothenate + ADP + H+ in the cytosol. Pantothenate kinase (EC 2.7.1.33), encoded by EDS17543_1 or EDS18476_1.
- D-4'-Phosphopantothenate + CTP + L-Cysteine => N-((R)-4-Phosphopantothenoyl)-L-cysteine + CMP + H+ + Diphosphate in the cytosol. Phosphopantothenate-cysteine ligase (EC 6.3.2.5), encoded by EDS18477_1.
- N-((R)-4-Phosphopantothenoyl)-L-cysteine + H+ => CO2 + Pantetheine 4'-phosphate in the cytosol. Phosphopantothenoylcysteine decarboxylase (EC 4.1.1.36), encoded by EDS18477_1.
- ATP + H+ + Pantetheine 4'-phosphate => Dephospho-CoA + Diphosphate in the cytosol. Pantetheine-phosphate adenylyltransferase (EC 2.7.7.3), encoded by EDS17286_1.
- ATP + Dephospho-CoA => ADP + Coenzyme A + H+ in the cytosol. Dephospho-CoA kinase (EC 2.7.1.24), encoded by EDS20004_1.
- H2O + Nicotinamide adenine dinucleotide => AMP + 2 H+ + NMN in the cytosol. NAD diphosphatase (EC 3.6.1.9), encoded by EDS17294_1.
- ATP + H+ + NMN => Nicotinamide adenine dinucleotide + Diphosphate in the cytosol. Nicotinamide-nucleotide adenylyltransferase (EC 2.7.7.18), encoded by EDS17739_1.
- ATP + Nicotinamide adenine dinucleotide => ADP + H+ + Nicotinamide adenine dinucleotide phosphate in the cytosol. NAD kinase (EC 2.7.1.23), encoded by EDS17833_1.
- H2O + Nicotinamide adenine dinucleotide => ADPribose + H+ + Nicotinamide in the cytosol. NAD nucleosidase (EC 3.5.1.-), no gene assigned.
- H2O + Nicotinamide => Nicotinate + Ammonium in the cytosol. Nicotinamidase (EC 3.5.1.19), encoded by EDS18465_1 or EDS20098_1.
- ATP + Deamino-NAD+ + Ammonium => AMP + H+ + Nicotinamide adenine dinucleotide + Diphosphate in the cytosol. NAD synthase (nh3) (EC 6.3.1.5), encoded by EDS17532_1 or EDS18949_1.
- O-Succinylbenzoyl-CoA => Coenzyme A + 1,4-Dihydroxy-2-naphthoate in the cytosol. Naphthoate synthase (EC 4.1.3.36), no gene assigned.
- Chorismate => 4-Hydroxybenzoate + Pyruvate in the cytosol. Chorismate pyruvate lyase (EC 4.1.3.40), no gene assigned.
- D-Ribulose 5-phosphate => 3,4-dihydroxy-2-butanone 4-phosphate + Formate + H+ in the cytosol. 3,4-Dihydroxy-2-butanone-4-phosphate synthase (EC 4.1.99.12), no gene assigned.
- 4-(1-D-Ribitylamino)-5-aminouracil + 3,4-dihydroxy-2-butanone 4-phosphate => 6,7-Dimethyl-8-(1-D-ribityl)lumazine + 2 H2O + Phosphate in the cytosol. Riboflavin synthase (EC 2.5.1.78), no gene assigned.
- 2 6,7-Dimethyl-8-(1-D-ribityl)lumazine => 4-(1-D-Ribitylamino)-5-aminouracil + Riboflavin in the cytosol. Riboflavin synthase (EC 2.5.1.9), no gene assigned.
- ATP + Riboflavin => ADP + FMN + H+ in the cytosol. Riboflavin kinase (EC 2.7.1.26), encoded by EDS17522_1 or EDS17617_1.
- ATP + FMN + H+ => Flavin adenine dinucleotide oxidized + Diphosphate in the cytosol. FMN adenylyltransferase (EC 2.7.7.2), encoded by EDS17617_1.
- FMN + H+ + Nicotinamide adenine dinucleotide - reduced => Reduced FMN + Nicotinamide adenine dinucleotide in the cytosol. FMN reductase (EC 1.5.1.42), encoded by EDS17890_1.
- GTP + 3 H2O => 2,5-Diamino-6-(ribosylamino)-4-(3H)-pyrimidinone 5'-phosphate + Formate + 2 H+ + Diphosphate in the cytosol. GTP cyclohydrolase II (25drapp) (EC 3.5.4.25), no gene assigned.
- 2,5-Diamino-6-(ribosylamino)-4-(3H)-pyrimidinone 5'-phosphate + H+ + H2O => 5-Amino-6-(5'-phosphoribosylamino)uracil + Ammonium in the cytosol. Diaminohydroxyphosphoribosylaminopryrimidine deaminase (25drapp) (EC 3.5.4.26), no gene assigned.
- 5-Amino-6-(5'-phosphoribosylamino)uracil + H+ + Nicotinamide adenine dinucleotide phosphate - reduced => 5-Amino-6-(5'-phosphoribitylamino)uracil + Nicotinamide adenine dinucleotide phosphate in the cytosol. 5-amino-6-(5-phosphoribosylamino)uracil reductase (EC 1.1.1.193), no gene assigned.
- 5-Amino-6-(5'-phosphoribitylamino)uracil + H2O => 4-(1-D-Ribitylamino)-5-aminouracil + Phosphate in the cytosol. Pyrimidine phosphatase (EC 3.1.3.-), no gene assigned.
- 4-Hydroxy-L-threonine + ATP => ADP + H+ + O-Phospho-4-hydroxy-L-threonine in the cytosol. 4-Hydroxy-L-threonine kinase (EC 2.7.1), no gene assigned.
- H2O + O-Phospho-4-hydroxy-L-threonine => 4-Hydroxy-L-threonine + Phosphate in the cytosol. 4-Hydroxy-L-threonine synthase (EC 4.2.3.1), encoded by EDS18681_1.
- [2Fe-2S] iron-sulfur cluster + S-Adenosyl-L-methionine + Dethiobiotin => [2Fe-1S] desulfurated iron-sulfur cluster + Biotin + 5'-Deoxyadenosine + H+ + L-Methionine in the cytosol. Biotin synthase, encoded by EDS17093_1.
- [2Fe-1S] desulfurated iron-sulfur cluster + IscS with bound sulfur + IscU scaffold protein => 4 H+ + IscS sulfur acceptor protein + IscU with bound [2Fe-2S] cluster in the cytosol. ISC [2Fe-2S] regeneration, encoded by (EDS17483_1 and EDS17623_1) or (EDS17493_1 and EDS17623_1).
- L-Cysteine + IscS sulfur acceptor protein => L-Alanine + IscS with bound sulfur in the cytosol. ISC Cysteine desulfuration, encoded by EDS17623_1.
- 4 H+ + IscU with bound [2Fe-2S] cluster => [2Fe-2S] iron-sulfur cluster + IscU scaffold protein in the cytosol. ISC [2Fe-2S] Transfer, encoded by EDS17493_1 and EDS17623_1.
- ATP + Pyridoxal => ADP + H+ + Pyridoxal 5'-phosphate in the cytosol. Pyridoxal kinase (EC 2.7.1.35), no gene assigned.
- H2O + Pyridoxal 5'-phosphate => Phosphate + Pyridoxal in the cytosol. Pyridoxal 5-phosphate phosphatase (EC 3.1.3.74), encoded by EDS17356_1 or EDS18585_1 or EDS18630_1 or EDS18966_1 or EDS19659_1.

Genes: EDS17356_1, EDS17989_1, EDS19659_1, EDS18681_1, EDS17736_1, EDS17539_1, EDS19103_1, EDS19919_1, EDS18552_1, EDS18269_1, EDS17093_1, EDS19600_1, EDS17395_1, EDS18588_1, EDS19296_1, EDS17703_1, EDS17264_1, EDS19176_1, EDS18998_1, EDS19480_1, EDS17311_1, EDS17442_1, EDS20004_1, EDS17199_1, EDS18096_1, EDS17658_1, EDS17503_1, EDS17704_1, EDS17617_1, EDS17890_1, EDS19616_1, EDS19620_1, EDS18265_1, EDS18619_1, EDS17918_1, EDS17920_1, EDS17604_1, EDS19883_1, EDS19619_1, EDS17426_1, EDS19912_1, EDS17483_1, EDS17623_1, EDS17493_1, EDS19181_1, EDS18618_1, EDS19889_1, EDS17294_1, EDS17833_1, EDS17532_1, EDS18949_1, EDS17739_1, EDS18465_1, EDS20098_1, EDS18553_1, EDS17543_1, EDS18476_1, EDS19617_1, EDS18477_1, EDS17286_1, EDS18585_1, EDS18630_1, EDS18966_1, EDS18551_1, EDS17522_1, EDS19615_1, EDS18270_1, EDS17624_1, EDS18685_1, EDS19914_1, EDS19618_1

Subsystem: Cofactor and Prosthetic Group Biosynthesis